1310.8 (emmamglass/PATHGENN): Exchange and demand reactions
Organism: Streptococcus sobrinus
44 reactions.

Boundary reactions, extracellular, both ways: L-Proline; Ca2+; Phosphate; Thyminose; L-Tryptophan; BIOT; Co2+; L-Methionine; L-Cysteine; Folate; HYXN; PAN; L-Histidine; Cl-; L-Tyrosine; Na+; L-Lysine; L-Valine; Mn2+; Pyridoxol; Cytosine; L-Glutamate; L-Isoleucine; Fe2+; Nicotinamide; K+; L-Leucine; Riboflavin; Mg; L-Arginine; L-Alanine; L-Asparagine; L-Aspartate; L-Glutamine; Glycine; L-Phenylalanine; L-Serine; L-Threonine; D-Glucose.
Boundary reactions, cytosol, leaves the system: Biomass.
Boundary reactions, cytosol, both ways: Sulfate; NH3; Nitrite; Sulfite.